One subsystem of Generated by homology with MetaCyc database (JunGeng/Microbiota-D3), a genome-scale metabolic model of an organism or community that the file does not name: 4 reactions and 3 genes.

- dUTP + H2O → dUMP + diphosphate + H+ in the system. dUTP diphosphatase;dUTP pyrophosphohydrolase;deoxyuridine 5'-triphosphate nucleotidohydrolase;deoxyuridine triphosphatase (EC 3.6.1.23, 3.6.1.9), encoded by WP_012743118.1.
- dUMP + (-)CH2H4folate → DIHYDROFOLATE-GLU-N + dTMP in the system. dTMP synthase;thymidylate synthase;5,10-methylenetetrahydrofolate:dUMP C-methyltransferase (EC 2.1.1.45), encoded by WP_012742107.1.
- ATP + dTDP → ADP + dTTP in the system. dTDP kinase (EC 2.7.4.6), encoded by WP_012741346.1.
- ATP + dCDP → ADP + dCTP in the system. dCDP kinase (EC 2.7.4.6), encoded by WP_012741346.1.

Subsystem: pyrimidine deoxyribonucleotides de novo biosynthesis I